Biosynthesis of nucleotide sugars - Palleronia sp. LCG004
KEGG pathway plcg01250
Organism: Palleronia sp. LCG004 (Prokaryotes > Bacteria > Alphaproteobacteria > Palleronia)
The steps and any description are KEGG's general ones. This genome's genes are matched to them by orthology.
Class: Pathway map

UDP-MurNAc biosynthesis, Fru-6P => UDP-MurNAc (module M00995, complete in this genome)
1. D-Fructose 6-phosphate => D-Glucosamine 6-phosphate. L-Glutamine + D-Fructose 6-phosphate <=> L-Glutamate + D-Glucosamine 6-phosphate (R00768, EC 2.6.1.16). Catalysed by glutamine---fructose-6-phosphate transaminase (isomerizing): glmS (RVY76_07485).
2. D-Glucosamine 6-phosphate => alpha-D-Glucosamine 1-phosphate. alpha-D-Glucosamine 1-phosphate <=> D-Glucosamine 6-phosphate (R02060, EC 5.4.2.10). Catalysed by phosphoglucosamine mutase: glmM (RVY76_04825).
3. alpha-D-Glucosamine 1-phosphate => N-Acetyl-alpha-D-glucosamine 1-phosphate. Acetyl-CoA + alpha-D-Glucosamine 1-phosphate <=> CoA + N-Acetyl-alpha-D-glucosamine 1-phosphate (R05332, EC 2.3.1.157). Catalysed by bifunctional UDP-N-acetylglucosamine pyrophosphorylase / glucosamine-1-phosphate N-acetyltransferase: glmU (RVY76_07480).
4. N-Acetyl-alpha-D-glucosamine 1-phosphate => UDP-N-acetyl-alpha-D-glucosamine. UTP + N-Acetyl-alpha-D-glucosamine 1-phosphate <=> Diphosphate + UDP-N-acetyl-alpha-D-glucosamine (R00416, EC 2.7.7.23). Catalysed by bifunctional UDP-N-acetylglucosamine pyrophosphorylase / glucosamine-1-phosphate N-acetyltransferase: glmU.
5. UDP-N-acetyl-alpha-D-glucosamine => UDP-N-acetyl-3-(1-carboxyvinyl)-D-glucosamine. Phosphoenolpyruvate + UDP-N-acetyl-alpha-D-glucosamine <=> UDP-N-acetyl-3-(1-carboxyvinyl)-D-glucosamine + Orthophosphate (R00660, EC 2.5.1.7). Catalysed by UDP-N-acetylglucosamine 1-carboxyvinyltransferase: murA (RVY76_03360).
6. UDP-N-acetyl-3-(1-carboxyvinyl)-D-glucosamine => UDP-N-acetylmuramate. UDP-N-acetylmuramate + NAD+ <=> UDP-N-acetyl-3-(1-carboxyvinyl)-D-glucosamine + NADH + H+ (R03191, EC 1.3.1.98). Catalysed by UDP-N-acetylmuramate dehydrogenase: murB (RVY76_09695). Alternatively: UDP-N-acetylmuramate + NADP+ <=> UDP-N-acetyl-3-(1-carboxyvinyl)-D-glucosamine + NADPH + H+ (R03192, EC 1.3.1.98). Catalysed by UDP-N-acetylmuramate dehydrogenase: murB.

dTDP-L-Rha biosynthesis, Glc-1P => dTDP-L-Rha (module M00793, complete in this genome)
1. D-Glucose 1-phosphate => dTDP-glucose. dTTP + D-Glucose 1-phosphate <=> Diphosphate + dTDP-glucose (R02328, EC 2.7.7.24). Catalysed by glucose-1-phosphate thymidylyltransferase: rfbA (RVY76_18560).
2. dTDP-glucose => dTDP-4-oxo-6-deoxy-D-glucose. dTDP-glucose <=> dTDP-4-oxo-6-deoxy-D-glucose + H2O (R06513, EC 4.2.1.46). Catalysed by dTDP-glucose 4,6-dehydratase: rfbB (RVY76_18550).
3. dTDP-4-oxo-6-deoxy-D-glucose <=> dTDP-4-dehydro-beta-L-rhamnose (R06514, EC 5.1.3.13). Catalysed by dTDP-4-dehydrorhamnose 3,5-epimerase: rfbC (RVY76_18545).
4. dTDP-4-dehydro-beta-L-rhamnose => dTDP-L-rhamnose. dTDP-L-rhamnose + NADP+ <=> dTDP-4-dehydro-beta-L-rhamnose + NADPH + H+ (R02777, EC 1.1.1.133). Catalysed by dTDP-4-dehydrorhamnose reductase: rfbD (RVY76_18555).

UDP-Glc biosynthesis, Glc => UDP-Glc (module M00549, complete in this genome)
1. alpha-D-Glucose => alpha-D-Glucose 6-phosphate. ATP + alpha-D-Glucose <=> ADP + alpha-D-Glucose 6-phosphate (R01786, EC 2.7.1.2). Catalysed by glucokinase: RVY76_05595.
2. alpha-D-Glucose 6-phosphate => D-Glucose 1-phosphate. D-Glucose 1-phosphate <=> alpha-D-Glucose 6-phosphate (R00959, EC 5.4.2.2). Catalysed by phosphoglucomutase: RVY76_07500.
3. D-Glucose 1-phosphate => UDP-glucose. UTP + D-Glucose 1-phosphate <=> Diphosphate + UDP-glucose (R00289, EC 2.7.7.9). Catalysed by UTP--glucose-1-phosphate uridylyltransferase: RVY76_06150, RVY76_13265.

GDP-Man biosynthesis, Fru-6P => GDP-Man (module M01000, complete in this genome)
1. D-Fructose 6-phosphate <=> D-Mannose 6-phosphate. D-Mannose 6-phosphate <=> D-Fructose 6-phosphate (R00772, EC 5.3.1.8). Catalysed by mannose-1-phosphate guanylyltransferase / mannose-6-phosphate isomerase: RVY76_18405.
2. D-Mannose 6-phosphate <=> D-Mannose 1-phosphate (R01818, EC 5.4.2.8). Catalysed by phosphomannomutase: RVY76_18410.
3. D-Mannose 1-phosphate => GDP-mannose. GTP + D-Mannose 1-phosphate <=> Diphosphate + GDP-mannose (R00885, EC 2.7.7.13). Catalysed by mannose-1-phosphate guanylyltransferase / mannose-6-phosphate isomerase: RVY76_18405.

UDP-GlcA/GalA biosynthesis, UDP-Glc => UDP-GlcA => UDP-GalA (module M00999, complete in this genome)
1. UDP-glucose => UDP-glucuronate. UDP-glucose + H2O + 2 NAD+ <=> UDP-glucuronate + 2 NADH + 2 H+ (R00286, EC 1.1.1.22). Catalysed by UDPglucose 6-dehydrogenase: RVY76_18285.
2. UDP-glucuronate <=> UDP-D-galacturonate (R01385, EC 5.1.3.6). Catalysed by UDP-glucuronate 4-epimerase: RVY76_18265.

UDP-Galf biosynthesis, UDP-Glc => UDP-Galf (module M01004, complete in this genome)
1. UDP-glucose <=> UDP-alpha-D-galactose (R00291, EC 5.1.3.2). Catalysed by UDP-glucose 4-epimerase: galE (RVY76_13270).
2. UDP-alpha-D-galactose <=> UDP-alpha-D-galactofuranose (R00505, EC 5.4.99.9). Catalysed by UDP-galactopyranose mutase: RVY76_18425.

CMP-KDO biosynthesis, ribulose-5P => CMP-KDO (module M00063, partly present)
1. D-Ribulose 5-phosphate => D-Arabinose 5-phosphate. D-Arabinose 5-phosphate <=> D-Ribulose 5-phosphate (R01530, EC 5.3.1.13). Catalysed by arabinose-5-phosphate isomerase: RVY76_18350.
2. D-Arabinose 5-phosphate => 3-Deoxy-D-manno-octulosonate 8-phosphate. 3-Deoxy-D-manno-octulosonate 8-phosphate + Orthophosphate <=> Phosphoenolpyruvate + D-Arabinose 5-phosphate + H2O (R03254, EC 2.5.1.55). Catalysed by 2-dehydro-3-deoxyphosphooctonate aldolase (KDO 8-P synthase): kdsA (RVY76_18315), kdsA (RVY76_18475).
3. 3-Deoxy-D-manno-octulosonate 8-phosphate => 3-Deoxy-D-manno-octulosonate. Reaction R03350. No gene is listed for this step.
4. 3-Deoxy-D-manno-octulosonate => CMP-3-deoxy-D-manno-octulosonate. CTP + 3-Deoxy-D-manno-octulosonate <=> Diphosphate + CMP-3-deoxy-D-manno-octulosonate (R03351, EC 2.7.7.38). Catalysed by 3-deoxy-manno-octulosonate cytidylyltransferase (CMP-KDO synthetase): RVY76_18320, RVY76_18480.

UDP-MurNAc biosynthesis, anhMurNAc => UDP-MurNAc (module M00996, partly present)
1. 1,6-Anhydro-N-acetyl-beta-muramate => N-Acetylmuramic acid 6-phosphate. ATP + 1,6-Anhydro-N-acetyl-beta-muramate + H2O <=> ADP + N-Acetylmuramic acid 6-phosphate (R12755, EC 2.7.1.170). Catalysed by anhydro-N-acetylmuramic acid kinase: RVY76_08115.
2. N-Acetylmuramic acid 6-phosphate => N-Acetylmuramate. Reaction R11785. No gene is listed for this step.
3. N-Acetylmuramate => N-Acetylmuramic acid alpha-1-phosphate. N-Acetylmuramate + ATP <=> N-Acetylmuramic acid alpha-1-phosphate + ADP (R11024, EC 2.7.1.221). Catalysed by N-acetylmuramate 1-kinase: RVY76_12915.
4. N-Acetylmuramic acid alpha-1-phosphate => UDP-N-acetylmuramate. N-Acetylmuramic acid alpha-1-phosphate + UTP <=> UDP-N-acetylmuramate + Diphosphate (R11025, EC 2.7.7.99). Catalysed by N-acetyl-alpha-D-muramate 1-phosphate uridylyltransferase: RVY76_12920.

Further reactions
* UDP-glucuronate => UDP-D-xylose. UDP-glucuronate <=> UDP-D-xylose + CO2 (R01384, EC 4.1.1.35). Catalysed by UDP-glucuronate decarboxylase: RVY76_02175.
* D-Glucose 1-phosphate => ADP-glucose. ATP + D-Glucose 1-phosphate <=> Diphosphate + ADP-glucose (R00948, EC 2.7.7.27). Catalysed by glucose-1-phosphate adenylyltransferase: glgC (RVY76_07520).
* alpha-D-Glucose 6-phosphate <=> D-Fructose 6-phosphate (R13199, EC 5.3.1.9). Catalysed by glucose-6-phosphate isomerase: pgi (RVY76_05100).
* UDP-glucose => UDP-6-sulfoquinovose. UDP-glucose + Sulfite <=> UDP-6-sulfoquinovose + H2O (R05775, EC 3.13.1.1). Catalysed by UDP-sulfoquinovose synthase: RVY76_17070.
* UDP-L-arabinose <=> UDP-L-arabinofuranose (R09009, EC 5.4.99.9). Catalysed by UDP-galactopyranose mutase: RVY76_18425.
* N-Acetyl-D-glucosamine => N-Acetyl-alpha-D-glucosamine 1-phosphate. N-Acetyl-D-glucosamine + ATP <=> N-Acetyl-alpha-D-glucosamine 1-phosphate + ADP (R08968, EC 2.7.1.162, 2.7.1.-). Catalysed by N-acetylmuramate 1-kinase: RVY76_12915.
* D-Fructose => D-Fructose 6-phosphate. ATP + D-Fructose <=> ADP + D-Fructose 6-phosphate (R00760, EC 2.7.1.4). Catalysed by fructokinase: RVY76_01065.

Modules complete in this genome
* UDP-Glc biosynthesis, Glc => UDP-Glc (M00549)
* dTDP-L-Rha biosynthesis, Glc-1P => dTDP-L-Rha (M00793)
* UDP-GlcNAc biosynthesis, prokaryotes, Fru-6P => UDP-GlcNAc (M00909)
* UDP-MurNAc biosynthesis, Fru-6P => UDP-MurNAc (M00995)
* UDP-GlcA/GalA biosynthesis, UDP-Glc => UDP-GlcA => UDP-GalA (M00999)
* UDP-Galf biosynthesis, UDP-Glc => UDP-Galf (M01004)
* GDP-Man biosynthesis, Fru-6P => GDP-Man (M01000)
